One subsystem of YH_bin_32_pep (JianfengLiu1/Biohydrogen_GEMs_iMeta), a genome-scale metabolic model of an organism or community that the file does not name: 27 reactions and 21 genes.
The model file names no subsystems; reactions are grouped by the subsystem or pathway that their identifiers have in BiGG, VMH, KEGG or MetaCyc, so a group may be only a fragment of its pathway.

- Acetaldehyde [periplasm] <=> Acetaldehyde [cytosol]. Acetaldehyde reversible transport (periplasm), spontaneous (no gene). MetaNetX MNXR95212.
- 2-Aminoethylphosphonate [periplasm] + ATP [cytosol] + H2O [cytosol] => 2-Aminoethylphosphonate [cytosol] + ADP [cytosol] + H+ [cytosol] + Phosphate [cytosol]. AEP transport via ABC system periplasm, encoded by YH_bin_32_GM000969. Rhea 32775, 32776; MetaNetX MNXR95498.
- D-Alanyl-D-alanine [periplasm] + ATP [cytosol] + H2O [cytosol] => ADP [cytosol] + D-Alanyl-D-alanine [cytosol] + H+ [cytosol] + Phosphate [cytosol]. D-alanyl-D-alanine (DalaDala) transport via ABC system (periplasm), encoded by YH_bin_32_GM001171 or (YH_bin_32_GM001169 and YH_bin_32_GM001173) or (YH_bin_32_GM001170 and YH_bin_32_GM001173) or (YH_bin_32_GM001169 and YH_bin_32_GM001170 and YH_bin_32_GM001173) or (YH_bin_32_GM001170 and YH_bin_32_GM001173 and YH_bin_32_GM001954). MetaNetX MNXR95677.
- Arsenate [periplasm] + H+ [periplasm] => Arsenate [cytosol] + H+ [cytosol]. Arsenate reversible transport via symport (periplasm), encoded by YH_bin_32_GM001844. MetaNetX MNXR96074.
- CO2 [periplasm] <=> CO2 [cytosol]. CO2 transporter via diffusion (periplasm), spontaneous (no gene). MetaNetX MNXR96810.
- D-Alanine [periplasm] + ATP [cytosol] + H2O [cytosol] => ADP [cytosol] + D-Alanine [cytosol] + H+ [cytosol] + Phosphate [cytosol]. D-alanine transport via ABC peptide transporter, encoded by YH_bin_32_GM002178.
- ATP [cytosol] + Glycerophosphoglycerol [periplasm] + H2O [cytosol] => ADP [cytosol] + Glycerophosphoglycerol [cytosol] + H+ [cytosol] + Phosphate [cytosol]. Sn-glycerol-3-phosphoglycerol transport via ABC system (periplasm), encoded by YH_bin_32_GM001879. MetaNetX MNXR99885.
- Glycerol [cytosol] <=> Glycerol [periplasm]. Glycerol transport via channel (periplasm), spontaneous (no gene). Rhea 29675, 29676; MetaNetX MNXR100343.
- Hydrogen [periplasm] <=> Hydrogen [cytosol]. Hydrogen transport diffusion (periplasm), encoded by YH_bin_32_GM000016 (can also be spontaneous). MetaNetX MNXR100495.
- Methanol [periplasm] <=> Methanol [cytosol]. Methanol reversible transport via diffusion (periplasm), spontaneous (no gene). Rhea 34871, 34872; MetaNetX MNXR101464.
- H+ [periplasm] + Magnesium [periplasm] => H+ [cytosol] + Magnesium [cytosol]. Magnesium transport in via proton symport (periplasm), encoded by YH_bin_32_GM001434. MetaNetX MNXR101553.
- Nitrogen [periplasm] <=> Nitrogen [cytosol]. Nitrogen exchange, diffusion (periplasm), no gene assigned. MetaNetX MNXR101799.
- ATP [cytosol] + H2O [cytosol] + L-Proline [periplasm] => ADP [cytosol] + H+ [cytosol] + Phosphate [cytosol] + L-Proline [cytosol]. L-proline transport via ABC system (periplasm), encoded by YH_bin_32_GM000261 or YH_bin_32_GM001873 or (YH_bin_32_GM000261 and YH_bin_32_GM000262). Rhea 29815, 29816; MetaNetX MNXR103210.
- H+ [periplasm] + L-Proline [periplasm] => H+ [cytosol] + L-Proline [cytosol]. L-proline reversible transport via proton symport (periplasm), encoded by YH_bin_32_GM001203. Rhea 28963, 28964; MetaNetX MNXR103211.
- ATP [cytosol] + H2O [cytosol] + Putrescine [periplasm] => ADP [cytosol] + H+ [cytosol] + Phosphate [cytosol] + Putrescine [cytosol]. Putrescine transport via ABC system (periplasm) (EC 3.6.3.31), encoded by YH_bin_32_GM001879 or YH_bin_32_GM002018. Rhea 29995, 29996; MetaNetX MNXR103338.
- ATP [cytosol] + H2O [cytosol] + Sulfite [periplasm] => ADP [cytosol] + H+ [cytosol] + Phosphate [cytosol] + Sulfite [cytosol]. Sulfite transport via ABC system (periplasm), encoded by YH_bin_32_GM002018. MetaNetX MNXR104458.
- ATP [cytosol] + H2O [cytosol] + Spermidine [periplasm] => ADP [cytosol] + H+ [cytosol] + Phosphate [cytosol] + Spermidine [cytosol]. Spermidine transport via ABC system (periplasm) (EC 3.6.3.31), encoded by YH_bin_32_GM001879 or YH_bin_32_GM002018. Rhea 29999, 30000; MetaNetX MNXR104494.
- ATP [cytosol] + H2O [cytosol] + L-Threonine [periplasm] => ADP [cytosol] + H+ [cytosol] + Phosphate [cytosol] + L-Threonine [cytosol]. L-threonine transport via ABC system (periplasm), encoded by YH_bin_32_GM001130 or (YH_bin_32_GM001130 and YH_bin_32_GM002179) or (YH_bin_32_GM002177 and YH_bin_32_GM002179) or (YH_bin_32_GM001130 and YH_bin_32_GM002178 and YH_bin_32_GM002179) or (YH_bin_32_GM002177 and YH_bin_32_GM002178 and YH_bin_32_GM002179) or (YH_bin_32_GM002177 and YH_bin_32_GM002178 and YH_bin_32_GM002179 and YH_bin_32_GM002181). MetaNetX MNXR104849.
- Xanthine [periplasm] <=> Xanthine [cytosol]. Xanthine reversible transport (periplasm), no gene assigned. MetaNetX MNXR105226.
- Cadmium [cytosol] + H+ [periplasm] + Potassium [periplasm] => Cadmium [periplasm] + H+ [cytosol] + Potassium [cytosol]. Cadmium (Cd+2) transport out via proton antiport (periplasm), no gene assigned. MetaNetX MNXR96498.
- Potassium [cytosol] + Ammonium [periplasm] => Potassium [periplasm] + Ammonium [cytosol]. Ammonium transport out via K+ antiport (periplasm), no gene assigned. MetaNetX MNXR101952.
- ATP [cytosol] + Glycine betaine [periplasm] + H2O [cytosol] => ADP [cytosol] + Glycine betaine [cytosol] + H+ [cytosol] + Phosphate [cytosol]. Glycine betaine transport via ABC system (periplasm), encoded by YH_bin_32_GM000261 and YH_bin_32_GM000262. Rhea 32783, 32784; MetaNetX MNXR100314.
- Glycine betaine [cytosol] + H+ [periplasm] => Glycine betaine [periplasm] + H+ [cytosol]. Glycine betaine transport via proton antiport (periplasm), no gene assigned.
- ATP [cytosol] + H2O [cytosol] + L-Leucine [periplasm] => ADP [cytosol] + H+ [cytosol] + L-Leucine [cytosol] + Phosphate [cytosol]. L-leucine transport via ABC system (periplasm), encoded by YH_bin_32_GM001130 or YH_bin_32_GM001873 or YH_bin_32_GM002178 or (YH_bin_32_GM001130 and YH_bin_32_GM002179) or (YH_bin_32_GM002177 and YH_bin_32_GM002179) or (YH_bin_32_GM001130 and YH_bin_32_GM002178 and YH_bin_32_GM002179) or (YH_bin_32_GM002177 and YH_bin_32_GM002178 and YH_bin_32_GM002179) or (YH_bin_32_GM001131 and YH_bin_32_GM002177 and YH_bin_32_GM002178 and YH_bin_32_GM002181) or (YH_bin_32_GM002177 and YH_bin_32_GM002178 and YH_bin_32_GM002179 and YH_bin_32_GM002181). Rhea 29807, 29808; MetaNetX MNXR101054.
- H+ [periplasm] + L-Leucine [cytosol] => H+ [cytosol] + L-Leucine [periplasm]. L-leucine transport out via proton antiport (periplasm), no gene assigned.
- ATP [cytosol] + H2O [cytosol] + L-Valine [periplasm] => ADP [cytosol] + H+ [cytosol] + Phosphate [cytosol] + L-Valine [cytosol]. L-valine transport via ABC system (periplasm), encoded by YH_bin_32_GM001130 or YH_bin_32_GM001873 or YH_bin_32_GM002178 or (YH_bin_32_GM001130 and YH_bin_32_GM002179) or (YH_bin_32_GM002177 and YH_bin_32_GM002179) or (YH_bin_32_GM001130 and YH_bin_32_GM002178 and YH_bin_32_GM002179) or (YH_bin_32_GM002177 and YH_bin_32_GM002178 and YH_bin_32_GM002179) or (YH_bin_32_GM001131 and YH_bin_32_GM002177 and YH_bin_32_GM002178 and YH_bin_32_GM002181) or (YH_bin_32_GM002177 and YH_bin_32_GM002178 and YH_bin_32_GM002179 and YH_bin_32_GM002181). Rhea 29803, 29804; MetaNetX MNXR105187.
- H+ [periplasm] + L-Valine [cytosol] => H+ [cytosol] + L-Valine [periplasm]. L-valine transport out via proton antiport (periplasm), no gene assigned.

Genes: YH_bin_32_GM000969, YH_bin_32_GM001171, YH_bin_32_GM001169, YH_bin_32_GM001173, YH_bin_32_GM001170, YH_bin_32_GM001954, YH_bin_32_GM001844, YH_bin_32_GM002178, YH_bin_32_GM001879, YH_bin_32_GM000261, YH_bin_32_GM000262, YH_bin_32_GM000016, YH_bin_32_GM001130, YH_bin_32_GM001873, YH_bin_32_GM002179, YH_bin_32_GM002177, YH_bin_32_GM001131, YH_bin_32_GM002181, YH_bin_32_GM001434, YH_bin_32_GM001203, YH_bin_32_GM002018

Subsystem: Transport, Inner Membrane